Organism: Pseudomonas nitroreducens HBP1
Category: Metabolic
Propagated by homology from PW000815

## Summary
The biosynthesis of L-tryptophan begins with L-glutamine interacting with a chorismate through a anthranilate synthase which results in a L-glutamic acid, a pyruvic acid, a hydrogen ion and a 2-aminobenzoic acid. The aminobenzoic acid interacts with a phosphoribosyl pyrophosphate through an anthranilate synthase component II resulting in a pyrophosphate and a N-(5-phosphoribosyl)-anthranilate. The latter compound is then metabolized by an indole-3-glycerol phosphate synthase / phosphoribosylanthranilate isomerase resulting in a 1-(o-carboxyphenylamino)-1-deoxyribulose 5'-phosphate. This compound then interacts with a hydrogen ion through a indole-3-glycerol phosphate synthase / phosphoribosylanthranilate isomerase resulting in the release of carbon dioxide, a water molecule and a (1S,2R)-1-C-(indol-3-yl)glycerol 3-phosphate. The latter compound then interacts with a D-glyceraldehyde 3-phosphate and an Indole. The indole interacts with an L-serine through a tryptophan synthase, β subunit dimer resulting in a water molecule and an L-tryptophan. The metabolism of L-tryptophan starts with L-tryptophan being dehydrogenated by a tryptophanase / L-cysteine desulfhydrase resulting in the release of a hydrogen ion, an Indole and a 2-aminoacrylic acid. The latter compound is isomerized into a 2-iminopropanoate. This compound then interacts with a water molecule and a hydrogen ion spontaneously resulting in the release of an Ammonium and a pyruvic acid. The pyruvic acid then interacts with a coenzyme A through a NAD driven pyruvate dehydrogenase complex resulting in the release of a NADH, a carbon dioxide and an Acetyl-CoA

Pathway: Tryptophan Metabolism (PW685038)